One subsystem of AGORA 1.03 Pseudomonas monteilii QM, a genome-scale metabolic model of Pseudomonas monteilii QM: 3 reactions and 8 genes.

1. 2-dehydro-3-deoxy-6-phosphogalactonate aldolase, EC 4.1.2.21, 4.1.2.55
   2-Dehydro-3-deoxy-D-galactonate 6-phosphate <=> Glyceraldehyde 3-phosphate + pyruvate  (cytosol)
   Genes: g.24403.CDS.5167

2. UTP-Glucose-1-Phosphate Uridylyltransferase
   D-Glucose 1-phosphate + H+ + UTP <=> Diphosphate + UDPglucose  (cytosol)
   Genes: g.24403.CDS.338

3. UDPglucose 4-Epimerase, EC 5.1.3.2
   UDPglucose <=> UDP-D-galactose(2-)  (cytosol)
   Genes: g.24403.CDS.323 or g.24403.CDS.4156 or g.24403.CDS.4258 or g.24403.CDS.4378 or g.24403.CDS.184 or g.24403.CDS.1120

Subsystem: Galactose metabolism